Pathway: Degradation of aromatic compounds - Apis dorsata (giant honeybee)
KEGG pathway adr01220
Organism: Apis dorsata (giant honeybee) (Eukaryotes > Animals > Insects > Hymenoptera)
Derived from the reference map by orthology, which does not show that the pathway is active here.
Only part of this genome's gene assignments is listed here.
Class: Pathway map

Reactions:
6-Hydroxyhexanoic acid => Adipate semialdehyde. 6-Hydroxyhexanoic acid + NADP+ <=> Adipate semialdehyde + NADPH + H+ (R05231, EC 1.1.1.2). Catalysed by alcohol dehydrogenase (NADP+): 102672508, 102675739.
1-Hydroxymethylnaphthalene => 1-Naphthaldehyde. 1-Hydroxymethylnaphthalene + NAD+ <=> 1-Naphthaldehyde + NADH + H+ (R06917, EC 1.1.1.1). Catalysed by S-(hydroxymethyl)glutathione dehydrogenase / alcohol dehydrogenase: Fdh (102671881).
(2-Naphthyl)methanol => 2-Naphthaldehyde. (2-Naphthyl)methanol + NAD+ <=> 2-Naphthaldehyde + NADH + H+ (R06927, EC 1.1.1.1). Catalysed by S-(hydroxymethyl)glutathione dehydrogenase / alcohol dehydrogenase: Fdh.
